Lactobacillus crispatus MV-3A-US (Tjmoutinho/Lactobacillus): Terpenoid backbone biosynthesis
Organism: Lactobacillus crispatus
9 reactions and 7 genes.
The model file names no subsystems; reactions are grouped by the subsystem or pathway that their identifiers have in BiGG, VMH, KEGG or MetaCyc, so a group may be only a fragment of its pathway.

1. (R)-Mevalonate:NADP+ oxidoreductase (CoA acylating), EC 1.1.1.34
   2 NADPH + 2 H+ + HMG-CoA → 2 NADP + CoA + Mevalonic acid  (cytosol)

2. ATP:(R)-mevalonate 5-phosphotransferase, EC 2.7.1.36
   ATP + Mevalonic acid ⇌ ADP + H+ + 5-phosphomevalonate  (cytosol)
   Genes: 575597_._3_._peg_._712 or 575597_._3_._peg_._477

3. ATP:(R)-5-phosphomevalonate phosphotransferase, EC 2.7.4.2
   ATP + H+ + 5-phosphomevalonate ⇌ ADP + 5-diphosphomevalonate  (cytosol)
   Genes: 575597_._3_._peg_._714

4. ATP:(R)-5-diphosphomevalonate carboxy-lyase (adding ATP; isopentenyl-diphosphate-forming), EC 4.1.1.33
   ATP + 5-diphosphomevalonate → ADP + Phosphate + CO2 + Isopentenyldiphosphate  (cytosol)
   Genes: 575597_._3_._peg_._713

5. Isopentenyl-diphosphate delta3-delta2-isomerase, EC 5.3.3.2
   Isopentenyldiphosphate ⇌ DMAPP  (cytosol)
   Genes: 575597_._3_._peg_._715

6. Dimethylallyl-diphosphate:isopentenyl-diphosphate, EC 2.5.1.1
   Isopentenyldiphosphate + DMAPP → PPi + H+ + Geranyldiphosphate  (cytosol)
   Genes: 575597_._3_._peg_._832

7. Geranyl-diphosphate:isopentenyl-diphosphate geranyltrans-transferase, EC 2.5.1.10
   Isopentenyldiphosphate + Geranyldiphosphate → PPi + H+ + Farnesyldiphosphate  (cytosol)
   Genes: 575597_._3_._peg_._832 or 575597_._3_._peg_._832

8. Undecaprenyl diphosphate synthase, EC 2.5.1.31
   8 Isopentenyldiphosphate + Farnesyldiphosphate ⇌ 8 PPi + 8 H+ + Bactoprenyl diphosphate  (cytosol)
   Genes: 575597_._3_._peg_._1216

9. (2E,6E)-farnesyl-diphosphate:isopentenyl-diphosphate farnesyltranstransferase (adding 3 isopentenyl units), EC 2.5.1.83
   3 Isopentenyldiphosphate + Farnesyldiphosphate → 3 PPi + 3 H+ + all-trans-Hexaprenyl diphosphate  (cytosol)

Genes: 575597_._3_._peg_._715, 575597_._3_._peg_._713, 575597_._3_._peg_._712, 575597_._3_._peg_._477, 575597_._3_._peg_._832, 575597_._3_._peg_._714, 575597_._3_._peg_._1216